Model Exported from COBRA Toolbox (emilpaulitz/PCM), a genome-scale metabolic model of an organism or community that the file does not name: subsystems with one or two reactions (part 2 of 2)

- NADH + H+, proton + glycerone phosphate + 0.447799 prot_standard -> sn-Glycerol 3-phosphate + NAD+ in the chloroplast. sn-Glycerol-3-phosphate:NAD+ 2-oxidoreductase (EC 1.1.1.8), no gene assigned.
Subsystem: MetaCyc:glycerol-3-phosphate shuttle

- Adenosine 5-triphosphate + Glycerol + 0.447799 prot_standard -> Adenosine 5-diphosphate + H+, proton + sn-Glycerol 3-phosphate in the chloroplast. ATP:glycerol 3-phosphotransferase (EC 2.7.1.30), no gene assigned. Evidence and GPR from Uniprot or BRENDA
- Adenosine 5-diphosphate + H+, proton + sn-Glycerol 3-phosphate + 0.447799 prot_standard -> Adenosine 5-triphosphate + Glycerol in the chloroplast. ATP:glycerol 3-phosphotransferase (reversible) (EC 2.7.1.30), no gene assigned. Evidence and GPR from Uniprot or BRENDA
Subsystem: MetaCyc:glycerol degradation I

- GDP-mannose + 1.28653 prot_Q9SNY3 -> H2O, water + GDP-4-dehydro-6-deoxy-D-mannose in the chloroplast. GDP-alpha-D-mannose 4,6-hydro-lyase (GDP-4-dehydro-alpha-D-rhamnose-forming); (EC 4.2.1.47), encoded by At5g66280. Evidence and GPR from Uniprot or BRENDA
Subsystem: MetaCyc:GDP-L-fucose biosynthesis I (from GDP-D-mannose)

- O-Acetyl-L-serine + Hydrosulfide + 0.0413889 prot_G00532 -> Acetate + Cysteine in the chloroplast. O3-acetyl-L-serine:hydrogen-sulfide 2-amino-2-carboxyethyltransferase; (EC 2.5.1.47), encoded by ATTsu_0_2G42890.
Subsystem: MetaCyc:L-cysteine biosynthesis I

- H2O, water + Cys-Gly + 0.143914 prot_Q8RX72 -> Glycine + Cysteine in the chloroplast. L-cysteinylglycine dipeptidase (EC 3.4.11.1, 3.4.11.2, 3.4.11.23, 3.4.13.-), encoded by At4g30910. Imported from aragem model, gpr from Uniprot
- H2O, water + Cys-Gly + 0.143954 prot_Q944P7 -> Glycine + Cysteine in the chloroplast. L-cysteinylglycine dipeptidase (EC 3.4.11.1, 3.4.11.2, 3.4.11.23, 3.4.13.-), encoded by At4g30920. Imported from aragem model, gpr from Uniprot
Subsystem: MetaCyc:gamma-glutamyl cycle

- H2O, water + Cys-Gly + 0.143914 prot_Q8RX72 -> Glycine + Cysteine in the chloroplast. L-cysteinylglycine dipeptidase (EC 3.4.11.1, 3.4.11.2, 3.4.11.23, 3.4.13.-), encoded by At4g30910. Imported from aragem model, gpr from Uniprot
- H2O, water + Cys-Gly + 0.143954 prot_Q944P7 -> Glycine + Cysteine in the chloroplast. L-cysteinylglycine dipeptidase (EC 3.4.11.1, 3.4.11.2, 3.4.11.23, 3.4.13.-), encoded by At4g30920. Imported from aragem model, gpr from Uniprot
Subsystem: MetaCyc:glutathione degradation

- Diphosphate, Pyrophosphate + Uridine 5-phosphate + 1.46607 prot_Q9M336 -> 5-Phosphoribosyl 1-pyrophosphate + Uracil in the chloroplast. UMP:diphosphate phospho-alpha-D-ribosyltransferase (EC 2.4.2.9), encoded by At3g53900.
- 5-Phosphoribosyl 1-pyrophosphate + Uracil + 1.46607 prot_Q9M336 -> Diphosphate, Pyrophosphate + Uridine 5-phosphate in the chloroplast. UMP:diphosphate phospho-alpha-D-ribosyltransferase (reversible) (EC 2.4.2.9), encoded by At3g53900.
Subsystem: MetaCyc:pyrimidine nucleobases salvage I

- alpha-Ketoglutarate, 2-Oxoglutarate + L-Leucine + 0.0860859 prot_G00863 -> Glutamate + 4-Methyl-2-oxopentanoate in the chloroplast. L-Leucine:2-oxoglutarate aminotransferase (EC 2.6.1.42), encoded by ATTsu_0_3G45470.
- Glutamate + 4-Methyl-2-oxopentanoate + 0.148806 prot_G00863 -> alpha-Ketoglutarate, 2-Oxoglutarate + L-Leucine in the chloroplast. L-Leucine:2-oxoglutarate aminotransferase (reversible) (EC 2.6.1.42), encoded by ATTsu_0_3G45470.
Subsystem: MetaCyc:L-leucine degradation I

- Adenosine 5-triphosphate + dADP + 0.00284732 prot_G01449 -> Adenosine 5-diphosphate + dATP in the chloroplast. ATP:dADP phosphotransferase (EC 2.7.4.6), encoded by ATTsu_0_5G62040.
Subsystem: MetaCyc:adenosine deoxyribonucleotides de novo biosynthesis I

- NADP+ + H+, proton + 2 Reduced ferredoxin + 0.0159694 prot_G00382 + 0.0156477 prot_G01384 -> NADPH + 2 Oxidized ferredoxin in the chloroplast. Ferredoxin:NADP+ oxidoreductase (EC 1.18.1.2), encoded by ATTsu_0_1G28500 and ATTsu_0_5G65020.
- NADPH + 2 Oxidized ferredoxin + 0.127756 prot_G00382 + 0.125181 prot_G01384 -> NADP+ + H+, proton + 2 Reduced ferredoxin in the chloroplast. Ferredoxin:NADP+ oxidoreductase (reversible) (EC 1.18.1.2), encoded by ATTsu_0_1G28500 and ATTsu_0_5G65020.
Subsystem: MetaCyc:photosynthesis light reactions I (plastocyanin)

- alpha-Ketoglutarate, 2-Oxoglutarate + L-Valine + 0.0846861 prot_G00863 -> Glutamate + 3-Methyl-2-oxobutanoate in the chloroplast. L-Valine:2-oxoglutarate aminotransferase (EC 2.6.1.42), encoded by ATTsu_0_3G45470.
- Glutamate + 3-Methyl-2-oxobutanoate + 0.0598643 prot_G00863 -> alpha-Ketoglutarate, 2-Oxoglutarate + L-Valine in the chloroplast. L-Valine:2-oxoglutarate aminotransferase (reversible) (EC 2.6.1.42), encoded by ATTsu_0_3G45470.
Subsystem: MetaCyc:L-valine degradation I

- H2O, water + GMP + 0.447799 prot_standard -> Orthophosphate + 2 H+, proton + Guanosine in the chloroplast. guanosine 5'-monophosphate phosphohydrolase (EC 3.1.3.5), no gene assigned. Evidence and GPR from Uniprot or BRENDA
Subsystem: MetaCyc:guanosine nucleotides degradation I

- H2O, water + GMP + 0.447799 prot_standard -> Orthophosphate + 2 H+, proton + Guanosine in the chloroplast. guanosine 5'-monophosphate phosphohydrolase (EC 3.1.3.5), no gene assigned. Evidence and GPR from Uniprot or BRENDA
Subsystem: MetaCyc:guanosine nucleotides degradation II

- Adenosine 5-triphosphate + H+, proton + Guanosine + 0.447799 prot_standard -> Adenosine 5-diphosphate + GMP in the chloroplast. ATP:guanosine 5'-phosphotransferase (EC 2.7.1.73), no gene assigned. Evidence and GPR from Uniprot or BRENDA
Subsystem: MetaCyc:guanine and guanosine salvage III

- [FA0705] CoA 3:1;O2 [Malonyl-Coenzyme A] + holo-[acyl-carrier-protein] + 0.00561551 prot_G00605 -> Malonyl-acyl-carrier-protein + CoA in the chloroplast. malonyl-CoA:[acyl-carrier-protein] S-malonyltransferase (EC 2.3.1.39, 2.3.1.85, 2.3.1.86, 2.3.1.-), encoded by ATTsu_0_2G29480.
- Malonyl-acyl-carrier-protein + CoA + 0.00561551 prot_G00605 -> [FA0705] CoA 3:1;O2 [Malonyl-Coenzyme A] + holo-[acyl-carrier-protein] in the chloroplast. malonyl-CoA:[acyl-carrier-protein] S-malonyltransferase (reversible) (EC 2.3.1.39, 2.3.1.85, 2.3.1.86, 2.3.1.-), encoded by ATTsu_0_2G29480.
Subsystem: Fatty acid metabolism

- H2O, water + H+, proton + Cytidine + 0.447799 prot_standard -> Uridine + Ammonia in the chloroplast. cytidine aminohydrolase (EC 3.5.4.5), no gene assigned. Evidence and GPR from Uniprot or BRENDA
Subsystem: MetaCyc:pyrimidine ribonucleosides salvage II

- Geranyl_diphosphate + 0.447799 prot_standard -> Diphosphate, Pyrophosphate + (S)-Limonene in the chloroplast. geranyl-diphosphate diphosphate-lyase [cyclizing; (4S)-limonene-forming] (EC 4.2.3.16), no gene assigned. Imported from aragem model, gpr from Uniprot
Subsystem: MetaCyc:monoterpene biosynthesis

- Geranyl_diphosphate + 0.447799 prot_standard -> Diphosphate, Pyrophosphate + (S)-Limonene in the chloroplast. geranyl-diphosphate diphosphate-lyase [cyclizing; (4S)-limonene-forming] (EC 4.2.3.16), no gene assigned. Imported from aragem model, gpr from Uniprot
- H2O, water + Geranyl_diphosphate + 2.74813e+06 prot_Q84UV0 -> Diphosphate, Pyrophosphate + (+)-Linalool in the chloroplast. geranyl-diphosphate diphosphate-lyase [(3S)-linalool-forming] (EC 4.2.3.25), encoded by At1g61680. Evidence and GPR from Uniprot or BRENDA
Subsystem: Monoterpenoid biosynthesis

- 3 H+, proton + Geranylgeranyl_diphosphate + 28.708 prot_Q38802 -> ent-Copalyl diphosphate in the chloroplast. ent-copalyl-diphosphate lyase (EC 5.5.1.13), encoded by At4g02780. Imported from aragem model, gpr from Uniprot
- ent-Copalyl diphosphate + 1140.23 prot_Q9SAK2 -> Diphosphate, Pyrophosphate + 3 H+, proton + ent-Kaurene in the chloroplast. ent-copalyl-diphosphate diphosphate-lyase (EC 4.2.3.19), encoded by At1g79460. Imported from aragem model, gpr from Uniprot
Subsystem: MetaCyc:ent-kaurene biosynthesis I

- H2O, water + H+, proton + Deoxycytidine + 0.447799 prot_standard -> Deoxyuridine + Ammonia in the chloroplast. deoxycytidine aminohydrolase (EC 3.5.4.5), no gene assigned. Evidence and GPR from Uniprot or BRENDA
- Adenosine 5-triphosphate + H+, proton + Deoxyuridine + 0.447799 prot_standard -> Adenosine 5-diphosphate + dUMP in the chloroplast. ATP:deoxyuridine 5'-phosphotransferase (EC 2.7.1.145, 2.7.1.21), no gene assigned. Imported from aragem model, gpr from Uniprot
Subsystem: MetaCyc:pyrimidine deoxyribonucleosides salvage

- H2O, water + H+, proton + dUTP + 0.447799 prot_standard -> Diphosphate, Pyrophosphate + dUMP in the chloroplast. dUTP nucleotidohydrolase (EC 3.6.1.23), no gene assigned. Evidence and GPR from Uniprot or BRENDA
Subsystem: MetaCyc:pyrimidine deoxyribonucleotides dephosphorylation

- alpha-Ketoglutarate, 2-Oxoglutarate + H+, proton + L-Isoleucine + 0.0598643 prot_G00863 -> Glutamate + (S)-3-Methyl-2-oxopentanoic acid in the chloroplast. L-Isoleucine:2-oxoglutarate aminotransferase (EC 2.6.1.42), encoded by ATTsu_0_3G45470.
- Glutamate + (S)-3-Methyl-2-oxopentanoic acid + 0.0598643 prot_G00863 -> alpha-Ketoglutarate, 2-Oxoglutarate + H+, proton + L-Isoleucine in the chloroplast. L-Isoleucine:2-oxoglutarate aminotransferase (reversible) (EC 2.6.1.42), encoded by ATTsu_0_3G45470.
Subsystem: MetaCyc:L-isoleucine degradation I

- O2, oxygen + 3-(4-Hydroxyphenyl)pyruvate + 7.53333 prot_P93836 -> Homogentisate + CO2, carbon dioxide in the chloroplast. 4-hydroxyphenylpyruvate:oxygen oxidoreductase (hydroxylating,decarboxylating); 1.13.11.27, encoded by At1g06570.
Subsystem: MetaCyc:plastoquinol-9 biosynthesis I

- (R)-S-Lactoylglutathione + 0.153322 prot_Q8W593 -> Glutathione + H+, proton + Methylglyoxal in the chloroplast. (R)-S-Lactoylglutathione methylglyoxal-lyase (isomerizing) (EC 4.4.1.5), encoded by At1g67280.
- Glutathione + H+, proton + Methylglyoxal + 0.00597787 prot_Q8W593 -> (R)-S-Lactoylglutathione in the chloroplast. (R)-S-Lactoylglutathione methylglyoxal-lyase (isomerizing) (reversible) (EC 4.4.1.5), encoded by At1g67280.
Subsystem: MetaCyc:methylglyoxal degradation I

- (R)-S-Lactoylglutathione + 0.153322 prot_Q8W593 -> Glutathione + H+, proton + Methylglyoxal in the chloroplast. (R)-S-Lactoylglutathione methylglyoxal-lyase (isomerizing) (EC 4.4.1.5), encoded by At1g67280.
- Glutathione + H+, proton + Methylglyoxal + 0.00597787 prot_Q8W593 -> (R)-S-Lactoylglutathione in the chloroplast. (R)-S-Lactoylglutathione methylglyoxal-lyase (isomerizing) (reversible) (EC 4.4.1.5), encoded by At1g67280.
Subsystem: MetaCyc:methylglyoxal degradation VIII

- H2O, water + Betaine aldehyde + NAD+ + 4.5 prot_Q9S795 -> NADH + 2 H+, proton + Betaine in the chloroplast. p-cumic alcohol:NAD+ oxidoreductase (EC 1.2.1.8), encoded by At1g74920. Imported from aragem model, gpr from Uniprot
- NADH + 2 H+, proton + Betaine + 3.55765 prot_Q9S795 -> H2O, water + Betaine aldehyde + NAD+ in the chloroplast. p-cumic alcohol:NAD+ oxidoreductase (reversible) (EC 1.2.1.8), encoded by At1g74920. Imported from aragem model, gpr from Uniprot
Subsystem: MetaCyc:glycine betaine biosynthesis III (plants)

- alpha-D-Glucose 6-phosphate + 0.00466817 prot_G01162 -> D-Fructose 6-phosphate in the chloroplast. alpha-D-Glucose 6-phosphate ketol-isomerase (EC 5.3.1.9), encoded by ATTsu_0_4G31750.
- D-Fructose 6-phosphate + 0.0239154 prot_G01162 -> alpha-D-Glucose 6-phosphate in the chloroplast. alpha-D-Glucose 6-phosphate ketol-isomerase (reversible) (EC 5.3.1.9), encoded by ATTsu_0_4G31750.
Subsystem: MetaCyc:UDP-N-acetyl-D-glucosamine biosynthesis II

- alpha-D-Glucose 6-phosphate + 0.00466817 prot_G01162 -> D-Fructose 6-phosphate in the chloroplast. alpha-D-Glucose 6-phosphate ketol-isomerase (EC 5.3.1.9), encoded by ATTsu_0_4G31750.
- D-Fructose 6-phosphate + 0.0239154 prot_G01162 -> alpha-D-Glucose 6-phosphate in the chloroplast. alpha-D-Glucose 6-phosphate ketol-isomerase (reversible) (EC 5.3.1.9), encoded by ATTsu_0_4G31750.
Subsystem: MetaCyc:sucrose degradation III (sucrose invertase)

- [FA0705] CoA 2:0 [Acetyl coenzyme A] + Serotonin + 0.234352 prot_Q9C666 -> N-Acetylserotonin + CoA in the chloroplast. acetyl-CoA:aralkylamine N-acetyltransferase (EC 2.3.1.87), encoded by At1g26220. Imported from aragem model, gpr from Uniprot
- [FA0705] CoA 2:0 [Acetyl coenzyme A] + Serotonin + 0.307261 prot_Q7X9V3 -> N-Acetylserotonin + CoA in the chloroplast. acetyl-CoA:aralkylamine N-acetyltransferase (EC 2.3.1.87), encoded by At1g32070. Imported from aragem model, gpr from Uniprot
Subsystem: Tryptophan metabolism

- 3-Dehydroquinate + 0.0491855 prot_G00800 -> H2O, water + 3-Dehydroshikimate in the chloroplast. 3-dehydroquinate hydro-lyase (EC 4.2.1.10), encoded by ATTsu_0_3G15630.
- H2O, water + 3-Dehydroshikimate + 0.0491855 prot_G00800 -> 3-Dehydroquinate in the chloroplast. 3-dehydroquinate hydro-lyase (reversible) (EC 4.2.1.10), encoded by ATTsu_0_3G15630.
Subsystem: MetaCyc:gallate biosynthesis

- L-glutamic -> H2O, water + H+, proton + (S)-1-pyrroline-5-carboxylate in the chloroplast. (spontaneous), no gene assigned.
- H2O, water + H+, proton + (S)-1-pyrroline-5-carboxylate -> L-glutamic in the chloroplast. (spontaneous) (reversible), no gene assigned.
Subsystem: MetaCyc:L-proline biosynthesis I (from L-glutamate)

- L-glutamic -> H2O, water + H+, proton + (S)-1-pyrroline-5-carboxylate in the chloroplast. (spontaneous), no gene assigned.
- H2O, water + H+, proton + (S)-1-pyrroline-5-carboxylate -> L-glutamic in the chloroplast. (spontaneous) (reversible), no gene assigned.
Subsystem: MetaCyc:L-proline degradation I

- Adenosine 5-triphosphate + H+, proton + 4-Amino-5-hydroxymethyl-2-methylpyrimidine + 344.525 prot_Q5M731 -> Adenosine 5-diphosphate + 4-Amino-2-methyl-5-(phosphooxymethyl)pyrimidine in the chloroplast. ATP:4-amino-5-hydroxymethyl-2-methylpyrimidine 5-phosphotransferase (EC 2.7.1.49), encoded by At1g22940. Imported from aragem model, gpr from Uniprot
- Adenosine 5-triphosphate + 4-Amino-2-methyl-5-(phosphooxymethyl)pyrimidine + 0.447799 prot_standard -> Adenosine 5-diphosphate + 2 H+, proton + 4-Amino-5-hydroxymethyl-2-methylpyrimidine diphosphate in the chloroplast. ATP:4-amino-2-methyl-5-phosphomethylpyrimidine phosphotransferase (EC 2.7.4.7), no gene assigned. Imported from aragem model, gpr from Uniprot
Subsystem: MetaCyc:hydroxymethylpyrimidine salvage

- Cysteine + Hydrogen cyanide + 0.447799 prot_standard -> H+, proton + 3-Cyano-L-alanine + Hydrosulfide in the chloroplast. L-cysteine hydrogen-sulfide-lyase (adding HCN) (EC 4.4.1.9), no gene assigned. Evidence and GPR from Uniprot or BRENDA
- H+, proton + 3-Cyano-L-alanine + Hydrosulfide + 0.447799 prot_standard -> Cysteine + Hydrogen cyanide in the chloroplast. L-cysteine hydrogen-sulfide-lyase (adding HCN) (reversible) (EC 4.4.1.9), no gene assigned. Evidence and GPR from Uniprot or BRENDA
Subsystem: MetaCyc:cyanide degradation

- O-Acetyl-L-serine + Hydrogen selenide + 0.0413889 prot_G00532 -> Acetate + H+, proton + L-Selenocysteine in the chloroplast. O3-Acetyl-L-serine acetate-lyase (adding hydrogen sulfide) (EC 2.5.1.47), encoded by ATTsu_0_2G42890.
- H2O, water + L-Selenocystathionine + 0.101879 prot_P53780 -> Pyruvate + Selenohomocysteine + Ammonia in the chloroplast. selenocystathionine L-homocysteine-lyase (deaminating) (EC 4.4.1.13), encoded by At3g57050.
Subsystem: MetaCyc:seleno-amino acid biosynthesis (plants)

- 3 O2, oxygen + Heme + 8 H+, proton + 6 Reduced ferredoxin + 0.447799 prot_standard -> 3 H2O, water + 6 Oxidized ferredoxin + CO + Biliverdin + Fe2+ in the chloroplast. protoheme,reduced ferredoxin:oxygen oxidoreductase (alpha-methene-oxidizing, hydroxylating) (EC 1.14.15.20), no gene assigned. Imported from aragem model, gpr from Uniprot
- 4 H+, proton + 2 Reduced ferredoxin + Biliverdin + 0.639659 prot_Q9SR43 -> 2 Oxidized ferredoxin + (3Z)-Phytochromobilin in the chloroplast. (3Z)-phytochromobilin:ferredoxin oxidoreductase (EC 1.3.7.4), encoded by At3g09150. Evidence and GPR from Uniprot or BRENDA
Subsystem: MetaCyc:phytochromobilin biosynthesis

- Lycopene + 0.447799 prot_standard -> gamma-carotene in the chloroplast. carotenoid beta-end group lyase (decyclizing) (EC 5.5.1.19), no gene assigned.
- gamma-carotene + 0.447799 prot_standard -> beta-Carotene in the chloroplast. carotenoid beta-end group lyase (decyclizing) (EC 5.5.1.19), no gene assigned.
Subsystem: MetaCyc:beta-carotene biosynthesis

- O2, oxygen + 2 H+, proton + 2 Reduced ferredoxin + Zeaxanthin + 2.12108 prot_G01228 -> H2O, water + 2 Oxidized ferredoxin + Antheraxanthin in the chloroplast. zeaxanthin,NADH:oxygen oxidoreductase (EC 1.14.15.21), encoded by ATTsu_0_5G65880.
- O2, oxygen + 2 H+, proton + 2 Reduced ferredoxin + Antheraxanthin + 1.76881 prot_G01228 -> H2O, water + 2 Oxidized ferredoxin + Violaxanthin in the chloroplast. zeaxanthin,NADH:oxygen oxidoreductase (EC 1.14.15.21), encoded by ATTsu_0_5G65880.
Subsystem: MetaCyc:violaxanthin, antheraxanthin and zeaxanthin interconversion

- O2, oxygen + 9'-cis-Neoxanthin + 0.703353 prot_G00764 -> Xanthoxin + C25-Allenic-apo-aldehyde in the chloroplast. 9'-cis-Neoxanthin:9-cis-epoxycarotenoid dioxygenase (EC 1.13.11.51), encoded by ATTsu_0_3G23560.
- Xanthoxin + C25-Allenic-apo-aldehyde + 0.46631 prot_G00764 -> O2, oxygen + 9'-cis-Neoxanthin in the chloroplast. 9'-cis-Neoxanthin:9-cis-epoxycarotenoid dioxygenase (reversible) (EC 1.13.11.51), encoded by ATTsu_0_3G23560.
Subsystem: MetaCyc:abscisic acid biosynthesis

- Lycopene + 0.803484 prot_G01255 -> delta-Carotene in the chloroplast. carotenoid psi-end group lyase (decyclizing); 5.5.1.18, encoded by ATTsu_0_5G55840.
- delta-Carotene + 0.447799 prot_standard -> alpha-Carotene in the chloroplast. carotenoid beta-end group lyase (decyclizing); 5.5.1.19, no gene assigned.
Subsystem: MetaCyc:alpha-carotene biosynthesis

- delta-Carotene + 0.447799 prot_standard -> alpha-Carotene in the chloroplast. carotenoid beta-end group lyase (decyclizing); 5.5.1.19, no gene assigned.
Subsystem: MetaCyc:lutein biosynthesis

- Adenosine 5-triphosphate + H+, proton + myo-Inositol + 0.447799 prot_standard -> Adenosine 5-diphosphate + 1D-myo-Inositol 3-phosphate in the chloroplast. ATP:1D-myo-inositol 3-phosphotransferase; (EC 2.7.1.64), no gene assigned. Evidence and GPR from Uniprot or BRENDA
- D-Glucose 6-phosphate + 0.447799 prot_standard -> 1D-myo-Inositol 3-phosphate in the chloroplast. 1D-myo-inositol-3-phosphate lyase (isomerizing) (EC 5.5.1.4), no gene assigned.
Subsystem: MetaCyc:1D-myo-inositol hexakisphosphate biosynthesis III (Spirodela polyrrhiza)

- 7,9,7',9'-tetracis-Lycopene + 8.28144 prot_Q9M9Y8 -> Lycopene in the chloroplast. 7,9,7',9'-tetracis-lycopene cis-trans-isomerase (EC 5.2.1.13), encoded by At1g06820. Imported from aragem model, gpr from Uniprot
Subsystem: Carotenoid biosynthesis

- 3 H+, proton + 3 [PR0101] Isopentenyl_diphosphate + [PR010301] trans_trans-Farnesyl_diphosphate + 0.447799 prot_standard -> 3 Diphosphate, Pyrophosphate + all-trans-Hexaprenyl diphosphate in the chloroplast. (2E,6E)-farnesyl-diphosphate:isopentenyl-diphosphate farnesyltranstransferase (adding 3 isopentenyl units) (EC 2.5.1.83), no gene assigned. Evidence and GPR from Uniprot or BRENDA
Subsystem: MetaCyc:hexaprenyl diphosphate biosynthesis

- 3 H+, proton + 4 [PR0101] Isopentenyl_diphosphate + [PR010301] trans_trans-Farnesyl_diphosphate + 0.447799 prot_standard -> 4 Diphosphate, Pyrophosphate + all-trans-Heptaprenyl diphosphate in the chloroplast. (2E,6E)-farnesyl-diphosphate:isopentenyl-diphosphate farnesyltranstransferase (adding 4 isopentenyl units) (EC 2.5.1.30), no gene assigned. Evidence and GPR from Uniprot or BRENDA
Subsystem: MetaCyc:heptaprenyl diphosphate biosynthesis

- 3 H+, proton + 5 [PR0101] Isopentenyl_diphosphate + [PR010301] trans_trans-Farnesyl_diphosphate + 0.447799 prot_standard -> 5 Diphosphate, Pyrophosphate + all-trans-Octaprenyl diphosphate in the chloroplast. (2E,6E)-farnesyl-diphosphate:isopentenyl-diphosphate farnesyltranstransferase (adding 5 isopentenyl units) (EC 2.5.1.90), no gene assigned. Evidence and GPR from Uniprot or BRENDA
Subsystem: MetaCyc:octaprenyl diphosphate biosynthesis

- 3 H+, proton + 7 [PR0101] Isopentenyl_diphosphate + Geranyl_diphosphate + 0.447799 prot_standard -> 7 Diphosphate, Pyrophosphate + all-trans-Nonaprenyl diphosphate in the chloroplast. geranyl-diphosphate:isopentenyl-diphosphate transtransferase (adding 7 isopentenyl units) (EC 2.5.1.84), no gene assigned. Imported from aragem model, gpr from Uniprot
Subsystem: MetaCyc:nonaprenyl diphosphate biosynthesis I

- 3 H+, proton + 5 [PR0101] Isopentenyl_diphosphate + Geranylgeranyl_diphosphate + 0.430649 prot_Q76FS5 -> 5 Diphosphate, Pyrophosphate + all-trans-Nonaprenyl diphosphate in the chloroplast. geranylgeranyl-diphosphate:isopentenyl-diphosphate transtransferase (adding 5 isopentenyl units; 2.5.1.85, encoded by At1g17050.
- 3 H+, proton + 5 [PR0101] Isopentenyl_diphosphate + Geranylgeranyl_diphosphate + 0.4159 prot_Q8S948 -> 5 Diphosphate, Pyrophosphate + all-trans-Nonaprenyl diphosphate in the chloroplast. geranylgeranyl-diphosphate:isopentenyl-diphosphate transtransferase (adding 5 isopentenyl units; 2.5.1.85, encoded by At1g78510.
Subsystem: MetaCyc:nonaprenyl diphosphate biosynthesis II

- Hydrogen peroxide + 2 Ascorbate + 0.0153213 prot_G00285 -> 2 H2O, water + 2 Monodehydroascorbate in the chloroplast. L-ascorbate peroxidase (EC 1.11.1.11), encoded by ATTsu_0_1G69730.
- Hydrogen peroxide + 2 Ascorbate + 0.0139096 prot_G01028 -> 2 H2O, water + 2 Monodehydroascorbate in the chloroplast. L-ascorbate peroxidase (EC 1.11.1.11), encoded by ATTsu_0_4G16140.
Subsystem: MetaCyc:ascorbate glutathione cycle

- H+, proton + Bicarbonate + 27.0616 prot_G00866 -> H2O, water + CO2, carbon dioxide in the chloroplast. carbonate hydro-lyase (carbon-dioxide-forming) (EC 4.2.1.1), encoded by ATTsu_0_3G10570.
- H2O, water + CO2, carbon dioxide + 2.70616 prot_G00866 -> H+, proton + Bicarbonate in the chloroplast. carbonate hydro-lyase (carbon-dioxide-forming) (reversible) (EC 4.2.1.1), encoded by ATTsu_0_3G10570.
Subsystem: MetaCyc:CO2 fixation into oxaloacetate (anaplerotic)

- H+, proton + Bicarbonate + 27.0616 prot_G00866 -> H2O, water + CO2, carbon dioxide in the chloroplast. carbonate hydro-lyase (carbon-dioxide-forming) (EC 4.2.1.1), encoded by ATTsu_0_3G10570.
- H2O, water + CO2, carbon dioxide + 2.70616 prot_G00866 -> H+, proton + Bicarbonate in the chloroplast. carbonate hydro-lyase (carbon-dioxide-forming) (reversible) (EC 4.2.1.1), encoded by ATTsu_0_3G10570.
Subsystem: MetaCyc:cyanate degradation

- Adenosine 5-triphosphate + (6S)-6beta-Hydroxy-1,4,5,6-tetrahydronicotinamide-adenine dinucleotide phosphate + 32.0825 prot_Q94AF2 -> NADPH + Adenosine 5-diphosphate + Orthophosphate + H+, proton in the chloroplast. (6S)-6beta-hydroxy-1,4,5,6-tetrahydronicotinamide-adenine-dinucleotide-phosphate hydro-lyase (ATP-hydrolysing; NADPH-forming) (EC 4.2.1.93), encoded by At5g19150. Evidence and GPR from Uniprot or BRENDA
Subsystem: MetaCyc:NADPH repair (eukaryotes)

- Dehydroalanine + 0.447799 prot_standard -> 2-Iminopropanoate in the chloroplast. R11100 (EC 4.1.99.1, 4.1.99.2, 4.3.1.17, 4.3.3.8), no gene assigned. Evidence and GPR from Uniprot or BRENDA
- H2O, water + 2-Iminopropanoate + 0.447799 prot_standard -> Pyruvate + Ammonia in the chloroplast. 2-iminopropanoate aminohydrolase (EC 3.5.99.10, 4.1.99.1, 4.1.99.2, 4.3.1.17), no gene assigned. Evidence and GPR from Uniprot or BRENDA
Subsystem: MetaCyc:D-serine degradation

- Adenosine 5-triphosphate + D-Ribose + 0.855993 prot_G00135 -> Adenosine 5-diphosphate + H+, proton + D-Ribose 5-phosphate in the chloroplast. Ribokinase (EC 2.7.1.15), encoded by ATTsu_0_1G25880.
Subsystem: ADN salvage

- UDP-Glucose + H+, proton + Sulfite + 123.608 prot_G01030 -> H2O, water + UDP-6-sulfoquinovose in the chloroplast. UDP-sulfoquinovose synthase (EC 3.13.1.1), encoded by ATTsu_0_4G40290.
Subsystem: MetaCyc:sulfoquinovosyl diacylglycerol biosynthesis

- UDP-Glucose + 0.447799 prot_standard -> UDP-alpha-D-galactose in the chloroplast. UDPG epimerase (EC 5.1.3.2), no gene assigned.
- UDP-alpha-D-galactose + 0.447799 prot_standard -> UDP-Glucose in the chloroplast. UDPG epimerase (reversible) (EC 5.1.3.2), no gene assigned.
Subsystem: MetaCyc:UDP-alpha-D-galactose biosynthesis

- UDP-Glucose + 0.447799 prot_standard -> UDP-alpha-D-galactose in the chloroplast. UDPG epimerase (EC 5.1.3.2), no gene assigned.
- UDP-alpha-D-galactose + 0.447799 prot_standard -> UDP-Glucose in the chloroplast. UDPG epimerase (reversible) (EC 5.1.3.2), no gene assigned.
Subsystem: UDP-galactose synthesis